One subsystem of Lactobacillus crispatus strain UMNLC21 (Tjmoutinho/Lactobacillus), a genome-scale metabolic model of Lactobacillus crispatus: 17 reactions and 22 genes.
The model file names no subsystems; reactions are grouped by the subsystem or pathway that their identifiers have in BiGG, VMH, KEGG or MetaCyc, so a group may be only a fragment of its pathway.

- ATP + Oxaloacetate → ADP + CO2 + Phosphoenolpyruvate in the cytosol. ATP:oxaloacetate carboxy-lyase (transphosphorylating;phosphoenolpyruvate-forming) (EC 4.1.1.49), encoded by 47770__SBML_DOTUSBML_DOT__peg_._58.
- Oxaloacetate + ITP ⇌ CO2 + Phosphoenolpyruvate + IDP in the cytosol. ITP:oxaloacetate carboxy-lyase (adding ITP; phosphoenolpyruvate-forming) (EC 4.1.1.32), encoded by 47770__SBML_DOTUSBML_DOT__peg_._1993.
- ATP + Pyruvate ⇌ ADP + Phosphoenolpyruvate + H+ in the cytosol. ATP:pyruvate 2-O-phosphotransferase (EC 2.7.1.40), encoded by 47770__SBML_DOTUSBML_DOT__peg_._1344.
- 2-Phospho-D-glycerate ⇌ H2O + Phosphoenolpyruvate in the cytosol. 2-phospho-D-glycerate hydro-lyase (phosphoenolpyruvate-forming) (EC 4.2.1.11), encoded by 47770__SBML_DOTUSBML_DOT__peg_._1496.
- H2O + Salicin-6P → beta-D-Glucose 6-phosphate + Saligenin in the cytosol. Salicin 6-phosphate glucohydrolase (EC 3.2.1.86), encoded by (47770__SBML_DOTUSBML_DOT__peg_._1481 or 47770__SBML_DOTUSBML_DOT__peg_._1486 or 47770__SBML_DOTUSBML_DOT__peg_._1491 or 47770__SBML_DOTUSBML_DOT__peg_._1668 or 47770__SBML_DOTUSBML_DOT__peg_._982) or (47770__SBML_DOTUSBML_DOT__peg_._1481 or 47770__SBML_DOTUSBML_DOT__peg_._1486 or 47770__SBML_DOTUSBML_DOT__peg_._1491 or 47770__SBML_DOTUSBML_DOT__peg_._1668 or 47770__SBML_DOTUSBML_DOT__peg_._982).
- beta-D-Glucose 6-phosphate ⇌ D-fructose-6-phosphate in the cytosol. beta-D-Glucose 6-phosphate ketol-isomerase (EC 5.3.1.9), encoded by 47770__SBML_DOTUSBML_DOT__peg_._1006.
- D-glucose-6-phosphate ⇌ beta-D-Glucose 6-phosphate in the cytosol. alpha-D-Glucose 6-phosphate ketol-isomerase (EC 5.1.3.15, 5.3.1.9), encoded by 47770__SBML_DOTUSBML_DOT__peg_._1006.
- NAD + Phosphate + Glyceraldehyde3-phosphate ⇌ NADH + H+ + 1,3-Bisphospho-D-glycerate in the cytosol. D-Glyceraldehyde-3-phosphate:NAD+ oxidoreductase(phosphorylating) (EC 1.2.1.12, 1.2.1.59), encoded by 47770__SBML_DOTUSBML_DOT__peg_._958.
- ATP + 3-Phosphoglycerate ⇌ ADP + 1,3-Bisphospho-D-glycerate in the cytosol. ATP:3-phospho-D-glycerate 1-phosphotransferase (EC 2.7.2.3), encoded by 47770__SBML_DOTUSBML_DOT__peg_._959.
- Oxaloacetate + GTP → CO2 + GDP + Phosphoenolpyruvate in the cytosol. GTP:oxaloacetate carboxy-lyase (adding GTP;phosphoenolpyruvate-forming) (EC 4.1.1.32), encoded by 47770__SBML_DOTUSBML_DOT__peg_._1993.
- NAD + L-Lactate ⇌ NADH + Pyruvate + H+ in the cytosol. (S)-Lactate:NAD+ oxidoreductase (EC 1.1.1.27), encoded by (47770__SBML_DOTUSBML_DOT__peg_._1717 or 47770__SBML_DOTUSBML_DOT__peg_._1965 or 47770__SBML_DOTUSBML_DOT__peg_._457 or 47770__SBML_DOTUSBML_DOT__peg_._860) or (47770__SBML_DOTUSBML_DOT__peg_._1717 or 47770__SBML_DOTUSBML_DOT__peg_._1965 or 47770__SBML_DOTUSBML_DOT__peg_._457 or 47770__SBML_DOTUSBML_DOT__peg_._860).
- Glyceraldehyde3-phosphate ⇌ Glycerone-phosphate in the cytosol. D-glyceraldehyde-3-phosphate aldose-ketose-isomerase (EC 5.3.1.1), encoded by 47770__SBML_DOTUSBML_DOT__peg_._960.
- H2O + Arbutin-6P → Quinol + beta-D-Glucose 6-phosphate in the cytosol. Arbutin 6-phosphate glucohydrolase (EC 3.2.1.86), encoded by (47770__SBML_DOTUSBML_DOT__peg_._1481 or 47770__SBML_DOTUSBML_DOT__peg_._1486 or 47770__SBML_DOTUSBML_DOT__peg_._1491 or 47770__SBML_DOTUSBML_DOT__peg_._1668 or 47770__SBML_DOTUSBML_DOT__peg_._982) or (47770__SBML_DOTUSBML_DOT__peg_._1481 or 47770__SBML_DOTUSBML_DOT__peg_._1486 or 47770__SBML_DOTUSBML_DOT__peg_._1491 or 47770__SBML_DOTUSBML_DOT__peg_._1668 or 47770__SBML_DOTUSBML_DOT__peg_._982).
- 2-Phospho-D-glycerate ⇌ 3-Phosphoglycerate in the cytosol. 2-Phospho-D-glycerate 2,3-phosphomutase (EC 5.4.2.1, 5.4.2.11, 5.4.2.12), encoded by 47770__SBML_DOTUSBML_DOT__peg_._1616 or 47770__SBML_DOTUSBML_DOT__peg_._327.
- NAD + Ethanol ⇌ NADH + H+ + Acetaldehyde in the cytosol. Ethanol:NAD+ oxidoreductase (EC 1.1.1.1, 1.1.1.71), encoded by 47770__SBML_DOTUSBML_DOT__peg_._861 or 47770__SBML_DOTUSBML_DOT__peg_._861.
- Glucose-1-phosphate ⇌ D-glucose-6-phosphate in the cytosol. alpha-D-Glucose 1-phosphate 1,6-phosphomutase (EC 5.4.2.2, 5.4.2.5), encoded by 47770__SBML_DOTUSBML_DOT__peg_._845.
- D-Glucose ⇌ beta-D-Glucose in the cytosol. D-glucose 1-epimerase (EC 5.1.3.3), encoded by 47770__SBML_DOTUSBML_DOT__peg_._1915.

Genes: 47770__SBML_DOTUSBML_DOT__peg_._58, 47770__SBML_DOTUSBML_DOT__peg_._1993, 47770__SBML_DOTUSBML_DOT__peg_._1344, 47770__SBML_DOTUSBML_DOT__peg_._1481, 47770__SBML_DOTUSBML_DOT__peg_._1486, 47770__SBML_DOTUSBML_DOT__peg_._1491, 47770__SBML_DOTUSBML_DOT__peg_._1668, 47770__SBML_DOTUSBML_DOT__peg_._982, 47770__SBML_DOTUSBML_DOT__peg_._958, 47770__SBML_DOTUSBML_DOT__peg_._1006, 47770__SBML_DOTUSBML_DOT__peg_._1717, 47770__SBML_DOTUSBML_DOT__peg_._1965, 47770__SBML_DOTUSBML_DOT__peg_._457, 47770__SBML_DOTUSBML_DOT__peg_._860, 47770__SBML_DOTUSBML_DOT__peg_._960, 47770__SBML_DOTUSBML_DOT__peg_._959, 47770__SBML_DOTUSBML_DOT__peg_._1616, 47770__SBML_DOTUSBML_DOT__peg_._327, 47770__SBML_DOTUSBML_DOT__peg_._861, 47770__SBML_DOTUSBML_DOT__peg_._1496, 47770__SBML_DOTUSBML_DOT__peg_._845, 47770__SBML_DOTUSBML_DOT__peg_._1915

Subsystem: Glycolysis / Gluconeogenesis